Path2Models BMID000000142797: Dioxin degradation
Organism: Pectobacterium sp. (strain SCC3193)
2 reactions and 4 genes.
The model assigns no subsystems; reactions are grouped by the KEGG pathway of their KEGG reaction, so a group may be only a fragment of its pathway. Arrows are two-way because the pipeline did not curate directions.

- H(+) + NADH(2-) + acetyl-CoA(4-) <-> CoA + acetaldehyde + NAD(+) in the intracellular. acetaldehyde:NAD+ oxidoreductase (CoA-acetylating) (EC 1.2.1.10), encoded by W5S_2228. KEGG R00228.
- (3E)-2-oxohex-3-enedioate <-> (3E)-2-oxohex-3-enedioate in the intracellular. R03966 (EC 5.3.2.-, 5.3.2.6), encoded by W5S_0862 or W5S_2297 or W5S_2653. KEGG R03966.

Genes: W5S_0862, W5S_2297, W5S_2653, W5S_2228